One subsystem of PlantCoreMetabolism v1.3.0 (lisa-schoenherr/BHAC_C3_C4_model), a genome-scale metabolic model of an organism or community that the file does not name: 3 reactions.

1. ACETOOHBUTSYN-RXN:Acetolactate synthase, EC 2.2.1.6
   H+ + Pyruvate + 2-OXOBUTANOATE => 2-ACETO-2-HYDROXY-BUTYRATE + CARBON-DIOXIDE  (plastid)

2. ACETOOHBUTREDUCTOISOM-RXN:Ketol-acid reductoisomerase, EC 1.1.1.86
   H+ + 2-ACETO-2-HYDROXY-BUTYRATE + NADPH => NADP + 1-KETO-2-METHYLVALERATE  (plastid)

3. DIHYDROXYMETVALDEHYDRAT-RXN:Dihydroxy-acid dehydratase, EC 4.2.1.9
   1-KETO-2-METHYLVALERATE => H2O + 2-KETO-3-METHYL-VALERATE  (plastid)

Subsystem: isoleucinebiosynthesisI(fromthreonine), isoleucinebiosynthesisIV